Lactobacillus suebicus DSM 5007 = KCTC 3549 (Tjmoutinho/Lactobacillus): Transport
Organism: Paucilactobacillus suebicus DSM 5007 = KCTC 3549
85 reactions and 67 genes.
The model file names no subsystems; reactions are grouped by the subsystem or pathway that their identifiers have in BiGG, VMH, KEGG or MetaCyc, so a group may be only a fragment of its pathway.

reaction | equation | compartment | EC | gene rule | PMID
hydrogenase (ubiquinone-8: 2 protons) | 2 H+ [cytosol] + H2 [cytosol] + Ubiquinone-8 [cytosol] -> 2 H+ [extracellular] + Ubiquinol-8 [cytosol] | several | 1.18.99.1 | 1423807_._3_._peg_._367 | -
L-methionine R-oxide transport via ABC system | H2O [cytosol] + ATP [cytosol] + L-methionine R-oxide [extracellular] -> ADP [cytosol] + Phosphate [cytosol] + H+ [cytosol] + L-methionine R-oxide [cytosol] | several | - | (1423807_._3_._peg_._2031 or 1423807_._3_._peg_._74) and (1423807_._3_._peg_._2033 or 1423807_._3_._peg_._73) | -
Lead (Pb+2) ABC transporter | H2O [cytosol] + ATP [cytosol] + Pb [cytosol] -> ADP [cytosol] + Phosphate [cytosol] + H+ [cytosol] + Pb [extracellular] | several | - | 1423807_._3_._peg_._2043 or 1423807_._3_._peg_._2458 or 1423807_._3_._peg_._427 | -
glycine transport in/out via proton symport | Glycine [extracellular] + H+ [extracellular] <-> Glycine [cytosol] + H+ [cytosol] | several | 2.A.3.1.- | 1423807_._3_._peg_._1143 or 1423807_._3_._peg_._651 | -
salicin transport via PEP:Pyr PTS | Phosphoenolpyruvate [cytosol] + Salicin [extracellular] <-> Pyruvate [cytosol] + Salicin-6P [cytosol] | several | - | 1423807_._3_._peg_._1597 or 1423807_._3_._peg_._2098 or 1423807_._3_._peg_._2168 | -
D-glucosamine transport via PEP:Pyr PTS | Phosphoenolpyruvate [cytosol] + GLUM [extracellular] <-> Pyruvate [cytosol] + D-Glucosamine phosphate [cytosol] | several | - | 1423807_._3_._peg_._1597 or 1423807_._3_._peg_._2098 or 1423807_._3_._peg_._2168 | -
D-fructose transport via PEP:Pyr PTS | Phosphoenolpyruvate [cytosol] + D-Fructose [extracellular] <-> Pyruvate [cytosol] + D-fructose-1-phosphate [cytosol] | several | - | (1423807_._3_._peg_._1597 or 1423807_._3_._peg_._2098 or 1423807_._3_._peg_._2168) and 1423807_._3_._peg_._2091 and 1423807_._3_._peg_._2092 | -
mannitol transport via PEP:Pyr PTS | Phosphoenolpyruvate [cytosol] + D-Mannitol [extracellular] <-> Pyruvate [cytosol] + D-mannitol-1-phosphate [cytosol] | several | - | (1423807_._3_._peg_._1597 or 1423807_._3_._peg_._2098 or 1423807_._3_._peg_._2168) and 1423807_._3_._peg_._1224 and 1423807_._3_._peg_._1224 and 1423807_._3_._peg_._1224 | -
maltose transport via PEP:Pyr PTS | Phosphoenolpyruvate [cytosol] + Maltose [extracellular] <-> Pyruvate [cytosol] + maltose-6-phosphate [cytosol] | several | - | 1423807_._3_._peg_._1597 or 1423807_._3_._peg_._2098 or 1423807_._3_._peg_._2168 | -
sucrose transport via PEP:Pyr PTS | Phosphoenolpyruvate [cytosol] + Sucrose [extracellular] <-> Pyruvate [cytosol] + 6-Phosphosucrose [cytosol] | several | - | 1423807_._3_._peg_._1597 or 1423807_._3_._peg_._2098 or 1423807_._3_._peg_._2168 | -
Galactitol transport via PEP:Pyr PTS | Phosphoenolpyruvate [cytosol] + Dulcose [extracellular] <-> Pyruvate [cytosol] + Galactitol 1-phosphate [cytosol] | several | - | 1423807_._3_._peg_._1597 or 1423807_._3_._peg_._2098 or 1423807_._3_._peg_._2168 | -
N-Acetyl-D-glucosamine transport via PEP:Pyr PTS | Phosphoenolpyruvate [cytosol] + N-Acetyl-D-glucosamine [extracellular] <-> Pyruvate [cytosol] + N-Acetyl-D-glucosamine 6-phosphate [cytosol] | several | - | (1423807_._3_._peg_._1597 or 1423807_._3_._peg_._2098 or 1423807_._3_._peg_._2168) and (1423807_._3_._peg_._809 or 1423807_._3_._peg_._810) and (1423807_._3_._peg_._809 or 1423807_._3_._peg_._810) | -
arbutin transport via PEP:Pyr PTS | Phosphoenolpyruvate [cytosol] + Ursin [extracellular] <-> Pyruvate [cytosol] + Arbutin-6P [cytosol] | several | - | 1423807_._3_._peg_._1597 or 1423807_._3_._peg_._2098 or 1423807_._3_._peg_._2168 | -
D-sorbitol transport via PEP:Pyr PTS | Phosphoenolpyruvate [cytosol] + Sorbitol [extracellular] <-> Pyruvate [cytosol] + Sorbitol 6-phosphate [cytosol] | several | - | 1423807_._3_._peg_._1597 or 1423807_._3_._peg_._2098 or 1423807_._3_._peg_._2168 | -
D-mannose transport via PEP:Pyr PTS | Phosphoenolpyruvate [cytosol] + D-Mannose [extracellular] <-> Pyruvate [cytosol] + D-mannose-6-phosphate [cytosol] | several | - | 1423807_._3_._peg_._1597 or 1423807_._3_._peg_._2098 or 1423807_._3_._peg_._2168 | -
D-glucose transport via PEP:Pyr PTS | D-Glucose [extracellular] + Phosphoenolpyruvate [cytosol] <-> Pyruvate [cytosol] + D-glucose-6-phosphate [cytosol] | several | - | 1423807_._3_._peg_._1597 or 1423807_._3_._peg_._2098 or 1423807_._3_._peg_._2168 | -
trehalose transport via PEP:Pyr PTS | Phosphoenolpyruvate [cytosol] + TRHL [extracellular] <-> Pyruvate [cytosol] + Trehalose 6-phosphate [cytosol] | several | - | 1423807_._3_._peg_._1597 or 1423807_._3_._peg_._2098 or 1423807_._3_._peg_._2168 | -
Cadmium-translocating P-type ATPase | H2O [cytosol] + ATP [cytosol] + Cd2+ [cytosol] -> ADP [cytosol] + Phosphate [cytosol] + H+ [cytosol] + Cd2+ [extracellular] | several | 3.6.3.3, 3.6.3.46, 3.A.3.-.- | 1423807_._3_._peg_._2043 or 1423807_._3_._peg_._2458 or 1423807_._3_._peg_._427 | -
H2Ot5 | H2O [cytosol] -> H2O [extracellular] | several | - | - | -
Na+/glutamate symport | L-Glutamate [extracellular] + Na+ [extracellular] <-> L-Glutamate [cytosol] + Na+ [cytosol] | several | - | 1423807_._3_._peg_._2230 or 1423807_._3_._peg_._574 | -
NAD(P) transhydrogenase | NADH [cytosol] + NADP [cytosol] + 2 H+ [extracellular] <-> NAD [cytosol] + NADPH [cytosol] + 2 H+ [cytosol] | several | 1.6.1.1 | (1423807_._3_._peg_._1280 or 1423807_._3_._peg_._1281) and 1423807_._3_._peg_._1279 | -
L-arabinose transport via proton symport | H+ [extracellular] + L-Arabinose [extracellular] <-> H+ [cytosol] + L-Arabinose [cytosol] | several | - | 1423807_._3_._peg_._195 | -
D-gluconate transport via proton symport, reversible | H+ [extracellular] + GLCN [extracellular] <-> H+ [cytosol] + GLCN [cytosol] | several | - | 1423807_._3_._peg_._125 or 1423807_._3_._peg_._126 | -
Ammonia transport via diffusion | NH3 [extracellular] <-> NH3 [cytosol] | several | - | 1423807_._3_._peg_._2494 | -
iron (II) transport via ABC system | H2O [cytosol] + ATP [cytosol] + Fe2+ [extracellular] -> ADP [cytosol] + Phosphate [cytosol] + H+ [cytosol] + Fe2+ [cytosol] | several | - | 1423807_._3_._peg_._2254 | -
NMN permease | Nicotinamide ribonucleotide [extracellular] <-> Nicotinamide ribonucleotide [cytosol] | several | - | 1423807_._3_._peg_._1120 | -
phosphate-transporting ATPase | H2O [cytosol] + ATP [cytosol] + Phosphate [extracellular] <-> ADP [cytosol] + 2 Phosphate [cytosol] + H+ [cytosol] | several | 3.6.3.27, 3.A.1.7.-, 7.3.2.1 | (1423807_._3_._peg_._1150 or 1423807_._3_._peg_._1151) and 1423807_._3_._peg_._1152 and 1423807_._3_._peg_._1153 and 1423807_._3_._peg_._1154 | -
nonpolar-amino-acid-transporting ATPase | H2O [cytosol] + ATP [cytosol] + L-Methionine [extracellular] -> ADP [cytosol] + Phosphate [cytosol] + L-Methionine [cytosol] + H+ [cytosol] | several | 3.6.3.22 | (1423807_._3_._peg_._2031 or 1423807_._3_._peg_._74) and (1423807_._3_._peg_._2033 or 1423807_._3_._peg_._73) | -
cytochrome oxidase bo3 (ubiquinol-8: 2.5 protons) | 0.5 O2 [cytosol] + 2.5 H+ [cytosol] + Ubiquinol-8 [cytosol] -> H2O [cytosol] + 2.5 H+ [extracellular] + Ubiquinone-8 [cytosol] | several | - | 1423807_._3_._peg_._367 and 1423807_._3_._peg_._368 | -
Choline ABC transport | H2O [cytosol] + ATP [cytosol] + Choline sulfate [extracellular] -> ADP [cytosol] + Phosphate [cytosol] + H+ [cytosol] + Choline sulfate [cytosol] | several | - | 1423807_._3_._peg_._425 | -
zinc transport via ABC system | H2O [cytosol] + ATP [cytosol] + Zn2+ [extracellular] -> ADP [cytosol] + Phosphate [cytosol] + Zn2+ [cytosol] + H+ [cytosol] | several | 3.A.1.15.-, 7.2.2.s | 1423807_._3_._peg_._920 | -
choline transport via ABC system | H2O [cytosol] + ATP [cytosol] + Choline [extracellular] -> ADP [cytosol] + Phosphate [cytosol] + H+ [cytosol] + Choline [cytosol] | several | - | 1423807_._3_._peg_._425 | -
D-serine transport via proton symport | H+ [extracellular] + D-Serine [extracellular] <-> H+ [cytosol] + D-Serine [cytosol] | several | 2.A.3.1.- | 1423807_._3_._peg_._1143 or 1423807_._3_._peg_._651 | -
SERt2 | L-Serine [extracellular] + H+ [extracellular] <-> L-Serine [cytosol] + H+ [cytosol] | several | 2.A.42.-.- | 1423807_._3_._peg_._1143 or 1423807_._3_._peg_._651 | -
D-xylose transport in via proton symport | H+ [extracellular] + Xylose [extracellular] <-> H+ [cytosol] + Xylose [cytosol] | several | - | 1423807_._3_._peg_._195 or (1423807_._3_._peg_._1468 or 1423807_._3_._peg_._1789 or 1423807_._3_._peg_._462) or (1423807_._3_._peg_._1785 or 1423807_._3_._peg_._716) | -
D-methionine transport via ABC system | H2O [cytosol] + ATP [cytosol] + D-Methionine [extracellular] -> ADP [cytosol] + Phosphate [cytosol] + H+ [cytosol] + D-Methionine [cytosol] | several | 7.4.2.j | (1423807_._3_._peg_._2031 or 1423807_._3_._peg_._74) and (1423807_._3_._peg_._2033 or 1423807_._3_._peg_._73) | -
Butyro-betaine ABC transport | H2O [cytosol] + ATP [cytosol] + Butyro-betaine [extracellular] -> ADP [cytosol] + Phosphate [cytosol] + H+ [cytosol] + Butyro-betaine [cytosol] | several | - | 1423807_._3_._peg_._387 and 1423807_._3_._peg_._387 | -
Xanthine ion-coupled transport | H+ [extracellular] + XAN [extracellular] <-> H+ [cytosol] + XAN [cytosol] | several | 2.A.40.-.- | 1423807_._3_._peg_._1994 or 1423807_._3_._peg_._2468 | -
allantoin transport in via proton symport | H+ [extracellular] + Allantoin [extracellular] <-> H+ [cytosol] + Allantoin [cytosol] | several | - | 1423807_._3_._peg_._2435 | -
riboflavin transport in via proton symport | H+ [extracellular] + Riboflavin [extracellular] <-> H+ [cytosol] + Riboflavin [cytosol] | several | - | 1423807_._3_._peg_._323 | -
D-alanine transport via proton symport | H+ [extracellular] + D-Alanine [extracellular] <-> H+ [cytosol] + D-Alanine [cytosol] | several | 2.A.3.1.- | (1423807_._3_._peg_._1143 or 1423807_._3_._peg_._651) or (1423807_._3_._peg_._1143 or 1423807_._3_._peg_._651) | -
D-galactose transport in via proton symport | H+ [extracellular] + Galactose [extracellular] <-> H+ [cytosol] + Galactose [cytosol] | several | - | 1423807_._3_._peg_._195 | -
cytosine transport in via proton symport | H+ [extracellular] + Cytosine [extracellular] <-> H+ [cytosol] + Cytosine [cytosol] | several | - | 1423807_._3_._peg_._2435 | -
Thiamine transporter | H+ [extracellular] + Thiamin [extracellular] <-> H+ [cytosol] + Thiamin [cytosol] | several | - | 1423807_._3_._peg_._2435 | -
L-lysine reversible transport via proton symport | L-Lysine [extracellular] + H+ [extracellular] <-> L-Lysine [cytosol] + H+ [cytosol] | several | - | 1423807_._3_._peg_._878 | -
Glycine betaine transport via ABC system | H2O [cytosol] + ATP [cytosol] + BET [extracellular] -> ADP [cytosol] + Phosphate [cytosol] + H+ [cytosol] + BET [cytosol] | several | 3.A.1.12.- | 1423807_._3_._peg_._387 and 1423807_._3_._peg_._387 | -
ATP phosphohydrolase (ferric-ion-transporting) | H2O [cytosol] + ATP [cytosol] + fe3 [extracellular] -> ADP [cytosol] + Phosphate [cytosol] + H+ [cytosol] + fe3 [cytosol] | several | 3.6.3.30, 7.2.2.e | - | -
Proton sodium antiport | H+ [cytosol] + Na+ [extracellular] <-> H+ [extracellular] + Na+ [cytosol] | several | - | (1423807_._3_._peg_._1770 or 1423807_._3_._peg_._939) or (1423807_._3_._peg_._132 or 1423807_._3_._peg_._1699 or 1423807_._3_._peg_._657) or (1423807_._3_._peg_._132 or 1423807_._3_._peg_._1699 or 1423807_._3_._peg_._657) | -
manganese transport in via proton symport | Mn2+ [extracellular] + H+ [extracellular] -> Mn2+ [cytosol] + H+ [cytosol] | several | 2.A.55.-.- | 1423807_._3_._peg_._1460 or 1423807_._3_._peg_._527 or 1423807_._3_._peg_._551 | -
cobalt transport in/out via permease (no H+) | Co2+ [cytosol] <-> Co2+ [extracellular] | several | - | 1423807_._3_._peg_._1717 or 1423807_._3_._peg_._2385 | -
arsenobetaine transport in via ABC system | H2O [cytosol] + ATP [cytosol] + ARSENOBETAINE [extracellular] -> ADP [cytosol] + Phosphate [cytosol] + H+ [cytosol] + ARSENOBETAINE [cytosol] | several | - | 1423807_._3_._peg_._387 and 1423807_._3_._peg_._387 | -
L-methionine S-oxide transport via ABC system | H2O [cytosol] + ATP [cytosol] + L-Methionine S-oxide [extracellular] -> ADP [cytosol] + Phosphate [cytosol] + H+ [cytosol] + L-Methionine S-oxide [cytosol] | several | - | (1423807_._3_._peg_._2031 or 1423807_._3_._peg_._74) and (1423807_._3_._peg_._2033 or 1423807_._3_._peg_._73) | -
chlorideion transport out via diffusion | Cl- [cytosol] <-> Cl- [extracellular] | several | - | 1423807_._3_._peg_._1003 | -
Mercury (Hg+2) ABC transporter | H2O [cytosol] + ATP [cytosol] + Hg2+ [cytosol] -> ADP [cytosol] + Phosphate [cytosol] + H+ [cytosol] + Hg2+ [extracellular] | several | - | 1423807_._3_._peg_._2043 or 1423807_._3_._peg_._2458 or 1423807_._3_._peg_._427 | -
cytochrome oxidase bd (menaquinol-8: 2 protons) | 0.5 O2 [cytosol] + 2 H+ [cytosol] + Menaquinol 8 [cytosol] -> H2O [cytosol] + 2 H+ [extracellular] + Menaquinone 8 [cytosol] | several | - | 1423807_._3_._peg_._367 or 1423807_._3_._peg_._368 | -
Hypoxanthine ion-coupled transport | H+ [extracellular] + HYXN [extracellular] <-> H+ [cytosol] + HYXN [cytosol] | several | - | 1423807_._3_._peg_._2474 | -
Crotono-betaine ABC transport | H2O [cytosol] + ATP [cytosol] + crotonobetaine [extracellular] -> ADP [cytosol] + Phosphate [cytosol] + H+ [cytosol] + crotonobetaine [cytosol] | several | - | 1423807_._3_._peg_._387 and 1423807_._3_._peg_._387 | -
Biotin ABC transporter | H2O [cytosol] + ATP [cytosol] + BIOT [extracellular] -> ADP [cytosol] + Phosphate [cytosol] + H+ [cytosol] + BIOT [cytosol] | several | - | 1423807_._3_._peg_._1764 | -
O2 transport via diffusion | O2 [extracellular] <-> O2 [cytosol] | several | - | - | -
Uracil permease | H+ [extracellular] + Uracil [extracellular] <-> H+ [cytosol] + Uracil [cytosol] | several | 2.A.40.-.- | 1423807_._3_._peg_._2435 or 1423807_._3_._peg_._91 | -
ATP phosphohydrolase (polar-amino-acid-importing) | H2O [cytosol] + ATP [cytosol] + L-Glutamine [extracellular] -> ADP [cytosol] + Phosphate [cytosol] + L-Glutamine [cytosol] + H+ [cytosol] | several | 3.6.3.21, 7.4.2.1 | 1423807_._3_._peg_._1779 or 1423807_._3_._peg_._2315 | -
Potassium uptake | K+ [extracellular] <-> K+ [cytosol] | several | 1.A.1.-.- | 1423807_._3_._peg_._7 | -
thiamine transport via ABC system | H2O [cytosol] + ATP [cytosol] + Thiamin [extracellular] -> ADP [cytosol] + Phosphate [cytosol] + H+ [cytosol] + Thiamin [cytosol] | several | 7.6.2.p | 1423807_._3_._peg_._1704 and 1423807_._3_._peg_._1705 | -
CO2 transporter via diffusion | CO2 [extracellular] <-> CO2 [cytosol] | several | - | - | -
thiosulfate transport via ABC system | H2O [cytosol] + ATP [cytosol] + H2S2O3 [extracellular] -> ADP [cytosol] + Phosphate [cytosol] + H+ [cytosol] + H2S2O3 [cytosol] | several | 3.6.3.25, 7.3.2.d | - | -
Heme transport via ABC system | H2O [cytosol] + ATP [cytosol] + Heme [extracellular] -> ADP [cytosol] + Phosphate [cytosol] + Heme [cytosol] + H+ [cytosol] | several | - | - | -
Menaquinone transport | Menaquinone 7 [extracellular] -> Menaquinone 7 [cytosol] | several | - | - | -
Octadecanoate transport via proton symport | H+ [extracellular] + ocdca [extracellular] -> H+ [cytosol] + ocdca [cytosol] | several | - | - | -
Dephospho-CoA transporter | 2 H+ [extracellular] + Dephospho-CoA [extracellular] -> 2 H+ [cytosol] + Dephospho-CoA [cytosol] | several | - | - | -
TYRt6 | H+ [extracellular] + L-Tyrosine [extracellular] -> H+ [cytosol] + L-Tyrosine [cytosol] | several | 2.A.3.1.- | - | -
L-tryptophan transport in via proton symport | L-Tryptophan [extracellular] + H+ [extracellular] -> L-Tryptophan [cytosol] + H+ [cytosol] | several | 2.A.3.1.- | - | -
spermidine transport via ABC system | H2O [cytosol] + ATP [cytosol] + Spermidine [extracellular] -> ADP [cytosol] + Phosphate [cytosol] + H+ [cytosol] + Spermidine [cytosol] | several | 3.6.3.31 | - | -
calcium transport in/out via proton antiporter | Ca2+ [extracellular] + H+ [cytosol] -> Ca2+ [cytosol] + H+ [extracellular] | several | 2.A.19.-.- | - | -
CoA transporter | CoA [extracellular] -> CoA [cytosol] | several | - | - | -
nonpolar-amino-acid-transporting ATPase | H2O [cytosol] + ATP [cytosol] + L-Isoleucine [extracellular] -> ADP [cytosol] + Phosphate [cytosol] + H+ [cytosol] + L-Isoleucine [cytosol] | several | 3.6.3.22 | - | -
NADH dehydrogenase (demethylmenaquinone-8 & 2.8 protons) | NAD [cytosol] + 2.8 H+ [extracellular] + 2-Demethylmenaquinol 8 [cytosol] -> NADH [cytosol] + 3.8 H+ [cytosol] + 2-Demethylmenaquinone 8 [cytosol] | several | 1.6.5.3 | - | -
PHEt6 | L-Phenylalanine [extracellular] + H+ [extracellular] -> L-Phenylalanine [cytosol] + H+ [cytosol] | several | 2.A.3.1.- | - | -
oxidized glutathione irreversible uniport | Oxidized glutathione [extracellular] -> Oxidized glutathione [cytosol] | several | - | - | -
sulfate transport in via proton symport | Sulfate [extracellular] + H+ [extracellular] -> Sulfate [cytosol] + H+ [cytosol] | several | 2.A.53.-.- | - | -
ATP-dependent permease AUS1 | Lanosterol [extracellular] -> Lanosterol [cytosol] | several | - | - | -
folate transport via proton simport | H+ [extracellular] + Folate [extracellular] -> H+ [cytosol] + Folate [cytosol] | several | - | - | -
Copper transport via ABC system | H2O [cytosol] + ATP [cytosol] + Cu2+ [extracellular] -> ADP [cytosol] + Phosphate [cytosol] + Cu2+ [cytosol] + H+ [cytosol] | several | - | 1423807_._3_._peg_._2043 or 1423807_._3_._peg_._2458 or 1423807_._3_._peg_._427 | -
Copper-transporting ATPase | H2O [cytosol] + ATP [cytosol] + Cu2+ [cytosol] -> ADP [cytosol] + Phosphate [cytosol] + Cu2+ [extracellular] + H+ [cytosol] | several | 3.6.3.-, 3.6.3.4, 3.A.3.-.- | 1423807_._3_._peg_._2043 or 1423807_._3_._peg_._2458 or 1423807_._3_._peg_._427 | -
Mg2+-importing ATPase | H2O [cytosol] + ATP [cytosol] + Mg [extracellular] -> ADP [cytosol] + Phosphate [cytosol] + H+ [cytosol] + Mg [cytosol] | several | 3.6.3.2, 7.2.2.m | - | -
magnesium transport in/out via permease (no H+) | Mg [cytosol] <-> Mg [extracellular] | several | 1.A.35.-.- | 1423807_._3_._peg_._1717 or 1423807_._3_._peg_._2385 | -

Genes: 1423807_._3_._peg_._367, 1423807_._3_._peg_._2031, 1423807_._3_._peg_._74, 1423807_._3_._peg_._2033, 1423807_._3_._peg_._73, 1423807_._3_._peg_._2043, 1423807_._3_._peg_._2458, 1423807_._3_._peg_._427, 1423807_._3_._peg_._1143, 1423807_._3_._peg_._651, 1423807_._3_._peg_._1597, 1423807_._3_._peg_._2098, 1423807_._3_._peg_._2168, 1423807_._3_._peg_._2091, 1423807_._3_._peg_._2092, 1423807_._3_._peg_._2230, 1423807_._3_._peg_._574, 1423807_._3_._peg_._1280, 1423807_._3_._peg_._1281, 1423807_._3_._peg_._1279, 1423807_._3_._peg_._195, 1423807_._3_._peg_._1224, 1423807_._3_._peg_._125, 1423807_._3_._peg_._126, 1423807_._3_._peg_._2494, 1423807_._3_._peg_._2254, 1423807_._3_._peg_._1120, 1423807_._3_._peg_._1150, 1423807_._3_._peg_._1151, 1423807_._3_._peg_._1152, 1423807_._3_._peg_._1153, 1423807_._3_._peg_._1154, 1423807_._3_._peg_._368, 1423807_._3_._peg_._425, 1423807_._3_._peg_._920, 1423807_._3_._peg_._1468, 1423807_._3_._peg_._1789, 1423807_._3_._peg_._462, 1423807_._3_._peg_._1785, 1423807_._3_._peg_._716, 1423807_._3_._peg_._809, 1423807_._3_._peg_._810, 1423807_._3_._peg_._387, 1423807_._3_._peg_._1994, 1423807_._3_._peg_._2468, 1423807_._3_._peg_._2435, 1423807_._3_._peg_._323, 1423807_._3_._peg_._878, 1423807_._3_._peg_._1770, 1423807_._3_._peg_._939, 1423807_._3_._peg_._132, 1423807_._3_._peg_._1699, 1423807_._3_._peg_._657, 1423807_._3_._peg_._1460, 1423807_._3_._peg_._527, 1423807_._3_._peg_._551, 1423807_._3_._peg_._1717, 1423807_._3_._peg_._2385, 1423807_._3_._peg_._1003, 1423807_._3_._peg_._2474, 1423807_._3_._peg_._1764, 1423807_._3_._peg_._91, 1423807_._3_._peg_._1779, 1423807_._3_._peg_._2315, 1423807_._3_._peg_._7, 1423807_._3_._peg_._1704, 1423807_._3_._peg_._1705